Pentose and glucuronate interconversions in an organism or community that the file does not name
Subsystem of 1496.3081.PATRIC.KEGGprot.bhi (csbl/cdifficile_diet_interactions), a genome-scale metabolic model of an organism or community that the file does not name. It holds 8 reactions and 16 genes.
The model file names no subsystems; reactions are grouped by the subsystem or pathway that their identifiers have in BiGG, VMH, KEGG or MetaCyc, so a group may be only a fragment of its pathway.
Identifiers like cdf:CD630_28710 are KEGG genes, often of other species, which seem to stand in for this genome's matching genes.

reaction | equation | compartment | EC | gene rule | PMID
rxn01122_c: D-Altronate Hydro-Lyase (2-Dehydro-3-Deoxy-D-Gluconate-Forming) | D-Altronate → 2-keto-3-deoxygluconate + H2O | cytosol | 4.2.1.7 | cdf:CD630_28710 or cdf:CD630_30030 or cdf:CD630_30020 or cdf:CD630_28720 | -
rxn37675_c: 2,3-cis-polyol(DPN) dehydrogenase (C3-5) | Xylitol + NAD ⇌ D-Lyxulose + NADH + H+ | cytosol | 1.1.1.9 | cdf:CD630_04900 or cdc:CD196_2134 or cdf:CD630_23240 or cdf:CD630_23230 | -
rxn32122_c: Xylulokinase | ATP + D-Lyxulose ⇌ ADP + H+ + D-Xylulose5-phosphate | cytosol | 2.7.1.17 | cdf:CD630_30650 | -
rxn04082_c: L-ribulose-5-phosphate 4-epimerase | L-ribulose-5-phosphate ⇌ D-Xylulose5-phosphate | cytosol | 5.1.3.4 | cdf:CD630_22780 | -
rxn38835_c: D-xylose aldose-ketose-isomerase | alpha-D-Xylose ⇌ D-Lyxulose | cytosol | 5.3.1.5 | cdf:CD630_30640 | -
rxn01306_c: 2-Dehydro-3-Deoxy-D-Pentonate Glycolaldehyde-Lyase (Pyruvate-Forming) | 2-Dehydro-3-deoxy-D-xylonate ⇌ Pyruvate + Glycolaldehyde | cytosol | 4.1.2.28 | cdf:CD630_30000 or lrs:PX52LOC_00995 | -
rxn38117_c: GALU | UTP + Glucose-1-phosphate ⇌ PPi + UDP-glucose | cytosol | 2.7.7.9 | cdf:CD630_34880 or cdf:CD630_27150 | -
rxn00196_c: 2,5-dioxopentanoate:NADP+ 5-oxidoreductase | 2,5-Dioxopentanoate + H2O + NADP ⇌ NADPH + 2-Oxoglutarate + 2 H+ | cytosol | 1.2.1.26, 1.2.1.3 | cdc:CD196_2070 | -